AalgeraePRA339 (maureencarey/paradigm): Glycine and Serine Metabolism
Organism: an organism or community that the file does not name
5 reactions and 2 genes.
The model file names no subsystems; reactions are grouped by the subsystem or pathway that their identifiers have in BiGG, VMH, KEGG or MetaCyc, so a group may be only a fragment of its pathway.

reaction | equation | compartment | EC | gene rule | PMID
Phosphoglycerate dehydrogenase | 3-Phospho-D-glycerate + Nicotinamide adenine dinucleotide => 3-Phosphohydroxypyruvate + H+ + Nicotinamide adenine dinucleotide - reduced | cytoplasm | 1.1.1.95 | - | -
Phosphoserine transaminase | 3-Phosphohydroxypyruvate + L-Glutamate => 2-Oxoglutarate + O-Phospho-L-serine | cytoplasm | 2.6.1.52 | - | -
Phosphoserine phosphatase (L-serine) | H2O + O-Phospho-L-serine => Phosphate + L-Serine | cytoplasm | 3.1.3.3 | - | -
Glycine hydroxymethyltransferase, reversible | L-Serine + 5,6,7,8-Tetrahydrofolate => Glycine + H2O + 5,10-Methylenetetrahydrofolate | cytoplasm | 2.1.2.1 | H312_01249-t26_1-p1 | -
Glycine C-acetyltransferase | Acetyl-CoA + Glycine => L-2-Amino-3-oxobutanoate + Coenzyme A | cytoplasm | 2.3.1.29, 2.3.1.37 | H312_00273-t26_1-p1 | -

Genes: H312_00273-t26_1-p1, H312_01249-t26_1-p1